Cardiolipin Biosynthesis CL(20:2(11Z,14Z)/22:5(7Z,10Z,13Z,16Z,19Z)/18:2(9Z,12Z)/16:0) (SMP0341535)

Organism: Mus musculus
Category: Metabolite Pathway / Metabolic

Description:
Cardiolipin (CL) is an important component of the inner mitochondrial membrane where it constitutes about 20% of the total lipid composition. It is essential for the optimal function of numerous enzymes that are involved in mitochondrial energy metabolism (Wikipedia). Cardiolipin biosynthesis occurs mainly in the mitochondria, but there also exists an alternative synthesis route for CDP-diacylglycerol that takes place in the endoplasmic reticulum. This second route may supplement this pathway. All membrane-localized enzymes are coloured dark green in the image. First, dihydroxyacetone phosphate (or glycerone phosphate) from glycolysis is used by the cytosolic enzyme glycerol-3-phosphate dehydrogenase [NAD(+)] to synthesize sn-glycerol 3-phosphate. Second, the mitochondrial outer membrane enzyme glycerol-3-phosphate acyltransferase esterifies an acyl-group to the sn-1 position of sn-glycerol 3-phosphate to form 1-acyl-sn-glycerol 3-phosphate (lysophosphatidic acid or LPA). Third, the enzyme 1-acyl-sn-glycerol-3-phosphate acyltransferase converts LPA into phosphatidic acid (PA or 1,2-diacyl-sn-glycerol 3-phosphate) by esterifying an acyl-group to the sn-2 position of the glycerol backbone. PA is then transferred to the inner mitochondrial membrane to continue cardiolipin synthesis. Fourth, magnesium-dependent phosphatidate cytidylyltransferase catalyzes the conversion of PA into CDP-diacylglycerol. Fifth, CDP-diacylglycerol--glycerol-3-phosphate 3-phosphatidyltransferase synthesizes phosphatidylglycerophosphate (PGP). Sixth, phosphatidylglycerophosphatase and protein-tyrosine phosphatase dephosphorylates PGP to form phosphatidylglycerol (PG). Last, cardiolipin synthase catalyzes the synthesis of cardiolipin by transferring a phosphatidyl group from a second CDP-diacylglycerol to PG. It requires a divalent metal cation cofactor.

References:
PMID 3027100, PMID 3755721, PMID 3015943, PMID 1721057, PMID 16682971, PMID 16141072